Cardiolipin Biosynthesis CL(i-12:0/i-18:0/a-15:0/i-24:0)[rac] (SMP0523065)

Organism: Mus musculus
Category: Metabolite Pathway / Metabolic

Description
Cardiolipin (CL) is an important component of the inner mitochondrial membrane where it constitutes about 20% of the total lipid composition. It is essential for the optimal function of numerous enzymes that are involved in mitochondrial energy metabolism (Wikipedia). Cardiolipin biosynthesis occurs mainly in the mitochondria, but there also exists an alternative synthesis route for CDP-diacylglycerol that takes place in the endoplasmic reticulum. This second route may supplement this pathway. All membrane-localized enzymes are coloured dark green in the image. First, dihydroxyacetone phosphate (or glycerone phosphate) from glycolysis is used by the cytosolic enzyme glycerol-3-phosphate dehydrogenase [NAD(+)] to synthesize sn-glycerol 3-phosphate. Second, the mitochondrial outer membrane enzyme glycerol-3-phosphate acyltransferase esterifies an acyl-group to the sn-1 position of sn-glycerol 3-phosphate to form 1-acyl-sn-glycerol 3-phosphate (lysophosphatidic acid or LPA). Third, the enzyme 1-acyl-sn-glycerol-3-phosphate acyltransferase converts LPA into phosphatidic acid (PA or 1,2-diacyl-sn-glycerol 3-phosphate) by esterifying an acyl-group to the sn-2 position of the glycerol backbone. PA is then transferred to the inner mitochondrial membrane to continue cardiolipin synthesis. Fourth, magnesium-dependent phosphatidate cytidylyltransferase catalyzes the conversion of PA into CDP-diacylglycerol. Fifth, CDP-diacylglycerol--glycerol-3-phosphate 3-phosphatidyltransferase synthesizes phosphatidylglycerophosphate (PGP). Sixth, phosphatidylglycerophosphatase and protein-tyrosine phosphatase dephosphorylates PGP to form phosphatidylglycerol (PG). Last, cardiolipin synthase catalyzes the synthesis of cardiolipin by transferring a phosphatidyl group from a second CDP-diacylglycerol to PG. It requires a divalent metal cation cofactor.

References
PMID 3027100, PMID 3755721, PMID 3015943, PMID 1721057, PMID 16682971, PMID 16141072